Pathway: Degradation of aromatic compounds - Acetobacter senegalensis
KEGG pathway asz01220
Organism: Acetobacter senegalensis (Prokaryotes > Bacteria > Alphaproteobacteria > Acetobacter)
The steps and any description are KEGG's general ones. This genome's genes are matched to them by orthology.
Class: Pathway map

## Reactions
* trans-Cinnamate => cis-3-(3-Carboxyethenyl)-3,5-cyclohexadiene-1,2-diol. trans-Cinnamate + Oxygen + NADH + H+ <=> cis-3-(3-Carboxyethenyl)-3,5-cyclohexadiene-1,2-diol + NAD+ (R06783, EC 1.14.12.19). Catalysed by 3-phenylpropionate/trans-cinnamate dioxygenase ferredoxin reductase component: ASN_576.
* 2-Hydroxy-5-carboxymethylmuconate semialdehyde => 5-Carboxymethyl-2-hydroxymuconate. 2-Hydroxy-5-carboxymethylmuconate semialdehyde + NAD+ + H2O <=> 5-Carboxymethyl-2-hydroxymuconate + NADH + H+ (R04418, EC 1.2.1.60). Catalysed by 5-carboxymethyl-2-hydroxymuconic-semialdehyde dehydrogenase: hpaE (ASN_1358).
* 5-Carboxymethyl-2-hydroxymuconate <=> 5-Carboxy-2-oxohept-3-enedioate (R04379, EC 5.3.3.10). Catalysed by 5-carboxymethyl-2-hydroxymuconate isomerase: hpaF (ASN_1359).
* epsilon-Caprolactone => 6-Hydroxyhexanoic acid. epsilon-Caprolactone + H2O <=> 6-Hydroxyhexanoic acid (R03751, EC 3.1.1.17, 3.1.1.83). Catalysed by gluconolactonase: ASN_2801; epsilon-lactone hydrolase: ASN_2469, ASN_2476.
* 4-Hydroxyphenylacetate => 3,4-Dihydroxyphenylacetate. 4-Hydroxyphenylacetate + Oxygen + NADH + H+ <=> 3,4-Dihydroxyphenylacetate + NAD+ + H2O (R02698, EC 1.14.14.9). Catalysed by 4-hydroxyphenylacetate 3-monooxygenase: hpaB (ASN_1362).
* (4R,7R)-4-Isopropenyl-7-methyl-2-oxo-oxepanone => (3R)-6-Hydroxy-3-isopropenyl-heptanoate. (4R,7R)-4-Isopropenyl-7-methyl-2-oxo-oxepanone + H2O <=> (3R)-6-Hydroxy-3-isopropenyl-heptanoate (R06390, EC 3.1.1.83). Catalysed by epsilon-lactone hydrolase: ASN_2469, ASN_2476.
* Phenylpropanoate => cis-3-(Carboxy-ethyl)-3,5-cyclo-hexadiene-1,2-diol. Phenylpropanoate + Oxygen + NADH + H+ <=> cis-3-(Carboxy-ethyl)-3,5-cyclo-hexadiene-1,2-diol + NAD+ (R06782, EC 1.14.12.19). Catalysed by 3-phenylpropionate/trans-cinnamate dioxygenase ferredoxin reductase component: ASN_576.
* 1-Hydroxymethylnaphthalene => 1-Naphthaldehyde. 1-Hydroxymethylnaphthalene + NAD+ <=> 1-Naphthaldehyde + NADH + H+ (R06917, EC 1.1.1.1). Catalysed by S-(hydroxymethyl)glutathione dehydrogenase / alcohol dehydrogenase: adhC (ASN_1303), frmA (ASN_1465), adhC (ASN_2313), adhC (ASN_2453); alcohol dehydrogenase, propanol-preferring: adh (ASN_1601), adh (ASN_315).
* (2-Naphthyl)methanol => 2-Naphthaldehyde. (2-Naphthyl)methanol + NAD+ <=> 2-Naphthaldehyde + NADH + H+ (R06927, EC 1.1.1.1). Catalysed by S-(hydroxymethyl)glutathione dehydrogenase / alcohol dehydrogenase: adhC, frmA; alcohol dehydrogenase, propanol-preferring: adh.
